One subsystem of Rectum.out.p_ctg.gfa.seq.fa.len.circular.fa.137 (ParkinsonLab/ChickenGIT_modeling), a genome-scale metabolic model of an organism or community that the file does not name: 9 reactions and 2 genes.

1. thymidine:phosphate deoxy-alpha-D-ribosyltransferase, EC 2.4.2.2, 2.4.2.4
   Phosphate + Thymidine <=> Thymine + deoxyribose-1-phosphate  (cytosol)
   Genes: Rectum_out_p_ctg_gfa_seq_fa_len_circular_1102378_1103574

2. Deoxyguanosine:orthophosphate ribosyltransferase, EC 2.4.2.2, 2.4.2.4
   Phosphate + Deoxyguanosine <=> Guanine + deoxyribose-1-phosphate  (cytosol)
   Genes: Rectum_out_p_ctg_gfa_seq_fa_len_circular_1096193_1096867 or Rectum_out_p_ctg_gfa_seq_fa_len_circular_1102378_1103574

3. deoxyuridine:orthophosphate 2-deoxy-D-ribosyltransferase, EC 2.4.2.2, 2.4.2.4
   Phosphate + Deoxyuridine <=> Uracil + deoxyribose-1-phosphate  (cytosol)
   Genes: Rectum_out_p_ctg_gfa_seq_fa_len_circular_1096193_1096867 or Rectum_out_p_ctg_gfa_seq_fa_len_circular_1102378_1103574

4. Uridine:phosphate alpha-D-ribosyltransferase, EC 2.4.2.2, 2.4.2.3
   Phosphate + Uridine <=> Uracil + Ribose 1-phosphate  (cytosol)
   Genes: Rectum_out_p_ctg_gfa_seq_fa_len_circular_1102378_1103574

5. Cytidine:orthophosphate alpha-D-ribosyltransferase, EC 2.4.2.3, 2.4.2.2
   Phosphate + Cytidine <=> Ribose 1-phosphate + Cytosine  (cytosol)
   Genes: Rectum_out_p_ctg_gfa_seq_fa_len_circular_1102378_1103574

6. Deoxyinosine:orthophosphate ribosyltransferase, EC 2.4.2.2, 2.4.2.4
   Phosphate + Deoxyinosine <=> HYXN + deoxyribose-1-phosphate  (cytosol)
   Genes: Rectum_out_p_ctg_gfa_seq_fa_len_circular_1096193_1096867 or Rectum_out_p_ctg_gfa_seq_fa_len_circular_1102378_1103574

7. 5-fluorodeoxyuridine:phosphate deoxy-alpha-D-ribosyltransferase, EC 2.4.2.2, 2.4.2.4
   deoxyribose-1-phosphate + 5-FU <=> Phosphate + Floxuridine  (cytosol)
   Genes: Rectum_out_p_ctg_gfa_seq_fa_len_circular_1102378_1103574

8. Pyrimidine-nucleoside:orthophosphate alpha-D-ribosyltransferase, EC 2.4.2.3, 2.4.2.2
   Phosphate + N-D-Ribosylpyrimidine => H+ + Ribose 1-phosphate + Pyrimidine  (cytosol)
   Genes: Rectum_out_p_ctg_gfa_seq_fa_len_circular_1102378_1103574

9. 5'-deoxy-5-fluorouridine:phosphate deoxy-alpha-D-ribosyltransferase, EC 2.4.2.2, 2.4.2.4
   Phosphate + Doxifluridine <=> 5-FU + 5-Deoxyribose-1-phosphate  (cytosol)
   Genes: Rectum_out_p_ctg_gfa_seq_fa_len_circular_1102378_1103574

Genes: Rectum_out_p_ctg_gfa_seq_fa_len_circular_1102378_1103574, Rectum_out_p_ctg_gfa_seq_fa_len_circular_1096193_1096867

Subsystem: pyrimidine deoxyribonucleosides degradation